One subsystem of AGORA2 Helicobacter pylori GAM260BSi, a genome-scale metabolic model of Helicobacter pylori GAM260BSi, version 2.01: 31 reactions and 21 genes.
Reactions are grouped by the subsystem they have in other AGORA2 strains.

1. 3-deoxy-D-manno-octulosonic-acid 8-phosphate synthease, reversible, EC 2.5.1.55
   D-Arabinose 5-phosphate + H2O + Phosphoenolpyruvate ⇌ 3-Deoxy-D-manno-octulosonate 8-phosphate + phosphate  (cytoplasm)
   Genes: HMPREF1418_RS08325

2. 3-deoxy-manno-octulosonate-8-phosphatase, EC 3.1.3.45
   H2O + 3-Deoxy-D-manno-octulosonate 8-phosphate → 3-Deoxy-D-manno-2-octulosonate + phosphate  (cytoplasm)
   Genes: HMPREF1418_RS09625

3. 3-deoxy-manno-octulosonate cytidylyltransferase, EC 2.7.7.38
   CTP + 3-Deoxy-D-manno-2-octulosonate → CMP-3-deoxy-D-manno-octulosonate + Diphosphate  (cytoplasm)
   Genes: HMPREF1418_RS03915 or WP_001954275.1 or HMPREF1418_RS05905 or WP_001944831.1

4. 3-deoxy-D-manno-octulosonic acid transferase, EC 2.4.99.13
   CMP-3-deoxy-D-manno-octulosonate + KDO-lipid IV(A) ⇌ CMP + H+ + KDO(2)-lipid IV(A)  (cytoplasm)

5. Endotoxin Synthesis (lauroyl transferase), EC 2.3.1.-
   Dodecanoyl-ACP (n-C12:0ACP) + KDO(2)-lipid IV(A) → acyl carrier protein + KDO(2)-lipid IV(A) with laurate  (cytoplasm)
   Genes: WP_025450324.1 or HMPREF1418_RS04165

6. Endotoxin Synthesis (myristoyl transferase), EC 2.3.1.-
   KDO(2)-lipid IV(A) with laurate + Myristoyl-ACP (n-C14:0ACP) → acyl carrier protein + KDO(2)-lipid (A)  (cytoplasm)

7. heptosyltransferase I (LPS core synthesis), EC 2.4.1.-
   ADP-L-glycero-D-manno-heptose + KDO(2)-lipid (A) → ADP + H+ + heptosyl-kdo2-lipidA  (cytoplasm)
   Genes: HMPREF1418_RS04160 or WP_001954319.1

8. heptosyltransferase II (LPS core synthesis), EC 2.4.1.-
   ADP-L-glycero-D-manno-heptose + heptosyl-kdo2-lipidA → ADP + H+ + heptosyl-heptosyl-kdo2-lipidA  (cytoplasm)
   Genes: HMPREF1418_RS07725 or HMPREF1418_RS03200

9. LPS heptose kinase I (LPS core synthesis), EC 2.7.1.166
   ATP + heptosyl-heptosyl-kdo2-lipidA → ADP + H+ + phospho-heptosyl-heptosyl-kdo2-lipidA  (cytoplasm)

10. heptosyltransferase III (LPS core synthesis), EC 2.4.1.-
   ADP-L-glycero-D-manno-heptose + phospho-heptosyl-heptosyl-kdo2-lipidA → ADP + H+ + heptosyl-phospho-heptosyl-heptosyl-kdo2-lipidA  (cytoplasm)

11. LPS heptose kinase II (LPS core synthesis), EC 2.7.1.167
   ATP + heptosyl-phospho-heptosyl-heptosyl-kdo2-lipidA → ADP + H+ + phospho-heptosyl-phospho-heptosyl-heptosyl-kdo2-lipidA  (cytoplasm)

12. 3-deoxy-D-manno-octulosonic acid transferase III (LPS core biosynthesis), EC 2.4.99.12
   CMP-3-deoxy-D-manno-octulosonate + phospho-heptosyl-phospho-heptosyl-heptosyl-kdo2-lipidA → CMP + H+ + kdo-phospho-heptosyl-phospho-heptosyl-heptosyl-kdo2-lipidA  (cytoplasm)

13. rhamnosyltransferase I (LPS core biosynthesis), EC 2.4.1.-
   dTDP-L-rhamnose + kdo-phospho-heptosyl-phospho-heptosyl-heptosyl-kdo2-lipidA → dTDP + H+ + inner core oligosaccharide lipid A (E coli)  (cytoplasm)

14. glucosyltransferase I (LPS core synthesis), EC 2.4.1.-
   inner core oligosaccharide lipid A (E coli) + UDPglucose → glucosyl-inner core oligosaccharide lipid A + H+ + UDP  (cytoplasm)

15. galactosyltransferase I (LPS core synthesis), EC 2.4.1.-
   glucosyl-inner core oligosaccharide lipid A + UDPglucose → galactosyl-glucosyl-inner core oligosaccharide lipid A + H+ + UDP  (cytoplasm)

16. glucosyltransferase II (LPS core synthesis), EC 2.4.1.-
   galactosyl-glucosyl-inner core oligosaccharide lipid A + UDPglucose → glucosyl-galactosyl-glucosyl-inner core oligosaccharide lipid A + H+ + UDP  (cytoplasm)

17. glucosyltransferase III (LPS core synthesis), EC 2.4.1.-
   glucosyl-galactosyl-glucosyl-inner core oligosaccharide lipid A + UDPglucose → glucosyl-glucosyl-galactosyl-glucosyl-inner core oligosaccharide lipid A + H+ + UDP  (cytoplasm)

18. heptosyltransferase IV (LPS core synthesis), EC 2.4.1.56
   ADP-L-glycero-D-manno-heptose + glucosyl-glucosyl-galactosyl-glucosyl-inner core oligosaccharide lipid A → ADP + core oligosaccharide lipid A + H+  (cytoplasm)

19. 3-deoxy-D-manno-octulosonic acid transferase, EC 2.4.99.12
   CMP-3-deoxy-D-manno-octulosonate + 2,3,23-Tetrakis(beta-hydroxymyristoyl)-D-glucosaminyl-1,6-beta-D-glucosamine 1,4-bisphosphate → CMP + H+ + KDO-lipid IV(A)  (cytoplasm)

20. 3-Deoxy-D-manno-octulosonate synthase, EC 4.1.2.23
   D-Arabinose + Pyruvate → 3-Deoxy-D-manno-2-octulosonate  (cytoplasm)

21. sedoheptulose 7-phosphate isomerase (reversible), EC 5.3.1.-
   Sedoheptulose 7-phosphate ⇌ D-Glycero-D-manno-heptose 7-phosphate  (cytoplasm)

22. D-glycero-D-manno-heptose 7-phosphate kinase, EC 2.7.1.167, 2.7.7.70
   ATP + D-Glycero-D-manno-heptose 7-phosphate → ADP + D-Glycero-D-manno-heptose 1,7-bisphosphate + H+  (cytoplasm)

23. D-glycero-D-manno-heptose 1,7-bisphosphate phosphatase, EC 3.1.3.82, 3.1.3.83
   D-Glycero-D-manno-heptose 1,7-bisphosphate + H2O → D-Glycero-D-manno-heptose 1-phosphate + phosphate  (cytoplasm)
   Genes: HMPREF1418_RS09350

24. D-glycero-D-manno-hepose 1-phosphate adenyltransferase, EC 2.7.1.167, 2.7.7.70
   ATP + D-Glycero-D-manno-heptose 1-phosphate + H+ → ADP-D-glycero-D-manno-heptose + Diphosphate  (cytoplasm)

25. ADP-D-glycero-D-manno-heptose epimerase, EC 5.1.3.20
   ADP-D-glycero-D-manno-heptose → ADP-L-glycero-D-manno-heptose  (cytoplasm)
   Genes: HMPREF1418_RS09355

26. dTDP-4-dehydrorhamnose reductase, reversible, EC 1.1.1.133
   dTDP-4-dehydro-6-deoxy-L-mannose(2-) + H+ + NADPH ⇌ dTDP-L-rhamnose + NADP+  (cytoplasm)

27. UDP-3-O-acetylglucosamine deacetylase, EC 3.5.1.108
   H2O + UDP-3-O-(3-hydroxytetradecanoyl)-N-acetylglucosamine → Acetate + UDP-3-O-(3-hydroxytetradecanoyl)-D-glucosamine  (cytoplasm)
   Genes: WP_001954408.1 or HMPREF1418_RS04710

28. UDP-3-O-(3-hydroxymyristoyl)glucosamine acyltransferase, EC 2.3.1.191
   (R)-3-Hydroxytetradecanoyl-[acyl-carrier protein] + UDP-3-O-(3-hydroxytetradecanoyl)-D-glucosamine → acyl carrier protein + H+ + UDP-2,3-bis(3-hydroxytetradecanoyl)glucosamine  (cytoplasm)
   Genes: HMPREF1418_RS05810

29. Lipid A disaccaride synthase, EC 2.4.1.182
   2,3-Bis(3-hydroxytetradecanoyl)-beta-D-glucosaminyl 1-phosphate + UDP-2,3-bis(3-hydroxytetradecanoyl)glucosamine → H+ + Lipid A Disaccharide + UDP  (cytoplasm)
   Genes: HMPREF1418_RS09315 or WP_001955229.1

30. Tetraacyldisaccharide 4kinase, EC 2.7.1.130
   ATP + Lipid A Disaccharide → ADP + H+ + 2,3,23-Tetrakis(beta-hydroxymyristoyl)-D-glucosaminyl-1,6-beta-D-glucosamine 1,4-bisphosphate  (cytoplasm)
   Genes: HMPREF1418_RS04405 or WP_001954356.1

31. UDP-sugar hydrolase, EC 3.6.1.45
   H2O + UDP-2,3-bis(3-hydroxytetradecanoyl)glucosamine → 2 H+ + 2,3-Bis(3-hydroxytetradecanoyl)-beta-D-glucosaminyl 1-phosphate + UMP  (cytoplasm)

Subsystem: Lipopolysaccharide biosynthesis